1496.2547.PATRIC.KEGGprot.bhi (csbl/cdifficile_diet_interactions): Pyruvate metabolism
Organism: an organism or community that the file does not name
9 reactions and 25 genes.
The model file names no subsystems; reactions are grouped by the subsystem or pathway that their identifiers have in BiGG, VMH, KEGG or MetaCyc, so a group may be only a fragment of its pathway.
Identifiers like cno:NT01CX_1846 are KEGG genes, often of other species, which seem to stand in for this genome's matching genes.

- (R)-S-Lactoylglutathione + H2O <=> D-Lactate + GSH + H+ in the cytosol. Glyoxalase Ii (EC 3.1.2.6), encoded by cno:NT01CX_1846 or cck:Ccar_10345 or cdc:CD196_2584 or asul:DFR86_10350 or hals:D7D81_11320 or mett:CIT01_07950 or haxi:HAALTHF_35130n or roc:HF520_14930 or aaq:AOC05_04190 or ckl:CKL_3322.
- (R)-S-Lactoylglutathione <=> 2-Oxopropanal + GSH in the cytosol. (R)-S-Lactoylglutathione methylglyoxal-lyase (isomerizing) (EC 4.4.1.5), encoded by blon:BLIJ_0295 or cdf:CD630_11340 or pdu:PDUR_27595 or efc:EFAU004_01644 or pdc:CDIF630_03933.
- L-Lactate <=> D-Lactate in the cytosol. Lactate Racemase (EC 5.1.2.1), encoded by cdf:CD630_11700.
- NAD + D-Lactate <=> NADH + Pyruvate + H+ in the cytosol. D-Lactate Dehydrogenase (EC 1.1.1.28), encoded by cdf:CD630_03940.
- NTP + Pyruvate <=> NDP + Phosphoenolpyruvate + H+ in the cytosol. NTP:pyruvate O2-phosphotransferase (EC 2.7.1.40), encoded by cdc:CD196_3170.
- CoA + Pyruvate <=> Acetyl-CoA + Formate in the cytosol. Pyruvate Formate Lyase (EC 2.3.1.54), encoded by cdc:CD196_0706 or cazo:G3A45_10220 or ctae:BGI42_07810 or pca:Pcar_1397.
- H2O + ATP + Pyruvate => Phosphate + AMP + Phosphoenolpyruvate + 3 H+ in the cytosol. ATP:pyruvate, water phosphotransferase (EC 2.7.9.2), encoded by bsu:BSU35190.
- ATP + Phosphate + Pyruvate => PPi + AMP + Phosphoenolpyruvate + 2 H+ in the cytosol. Ppdk (EC 2.7.9.1), encoded by cdc:CD196_2254.
- NAD + L-Malate <=> NADH + CO2 + Pyruvate in the cytosol. 'malic' enzyme (EC 1.1.1.38, 1.1.1.39), encoded by cdc:CD196_0878.